Gut microbiome atlas model msp_0305: genome-scale metabolic model of Roseburia sp. CAG:303 (metagenomic species pangenome msp_0305)
An automatically built model of a metagenomic species pangenome from the Human Gut Microbiome Atlas. It has no gene rules.

The model has 1715 reactions, 1652 metabolites and 0 genes. Metabolites by compartment: cytosol 1504, boundary 147, extracellularC 1.
The model file names no subsystems; reactions are grouped by the subsystem or pathway that their identifiers have in BiGG, VMH, KEGG or MetaCyc, so a group may be only a fragment of its pathway.

Subsystems (reactions, genes):
- Reactions with no subsystem: 517, 0
- Transport: 158, 0
- Exchange and demand reactions: 137, 0
- Purine metabolism: 65, 0
- Pyrimidine metabolism: 49, 0
- Fatty acid biosynthesis: 44, 0
- Porphyrin and chlorophyll metabolism: 36, 0
- Arginine and proline metabolism: 27, 0
- Cysteine and methionine metabolism: 26, 0
- Amino sugar and nucleotide sugar metabolism: 21, 0
- Galactose metabolism: 20, 0
- Glycine, serine and threonine metabolism: 19, 0
- Glycolysis / Gluconeogenesis: 18, 0
- Phenylalanine, tyrosine and tryptophan biosynthesis: 18, 0
- Pentose phosphate pathway: 18, 0
- Starch and sucrose metabolism: 17, 0
- Nicotinate and nicotinamide metabolism: 17, 0
- Aminoacyl-tRNA biosynthesis: 17, 0
- Alanine, aspartate and glutamate metabolism: 16, 0
- Terpenoid backbone biosynthesis: 16, 0
- Lysine biosynthesis: 15, 0
- Glycerolipid metabolism: 15, 0
- One carbon pool by folate: 15, 0
- Pentose and glucuronate interconversions: 14, 0
- Folate biosynthesis: 14, 0
- Pyruvate metabolism: 13, 0
- Glycerophospholipid metabolism: 13, 0
- Valine, leucine and isoleucine biosynthesis: 13, 0
- Pantothenate and CoA biosynthesis: 12, 0
- Fructose and mannose metabolism: 12, 0
- Propanoate metabolism: 11, 0
- Histidine metabolism: 11, 0
- Drug metabolism - other enzymes: 11, 0
- Riboflavin metabolism: 10, 0
- Phenylalanine metabolism: 10, 0
- Citrate cycle (TCA cycle): 10, 0
- Thiamine metabolism: 10, 0
- Peptidoglycan biosynthesis: 10, 0
- Tyrosine metabolism: 9, 0
- Methane metabolism: 8, 0
- Butanoate metabolism: 8, 0
- Primary bile acid biosynthesis: 8, 0
- Selenocompound metabolism: 8, 0
- Glutathione metabolism: 7, 0
- Streptomycin biosynthesis: 7, 0
- Glyoxylate and dicarboxylate metabolism: 7, 0
- Ubiquinone and other terpenoid-quinone biosynthesis: 7, 0
- Lipopolysaccharide biosynthesis: 7, 0
- Vitamin B6 metabolism: 6, 0
- Sulfur metabolism: 6, 0
- Steroid hormone biosynthesis: 6, 0
- Lysine degradation: 5, 0
- Valine, leucine and isoleucine degradation: 5, 0
- Sphingolipid metabolism: 5, 0
- Cyanoamino acid metabolism: 5, 0
- Chloroalkane and chloroalkene degradation: 5, 0
- Chlorocyclohexane and chlorobenzene degradation: 5, 0
- D-Alanine metabolism: 4, 0
- beta-Alanine metabolism: 4, 0
- Biotin metabolism: 4, 0
- Nitrogen metabolism: 3, 0
- D-Glutamine and D-glutamate metabolism: 3, 0
- Phosphonate and phosphinate metabolism: 3, 0
- Carbon fixation in photosynthetic organisms: 3, 0
- Inositol phosphate metabolism: 3, 0
- Benzoate degradation: 3, 0
- D-Arginine and D-ornithine metabolism: 3, 0
- Aminobenzoate degradation: 3, 0
- Nitrotoluene degradation: 3, 0
- Taurine and hypotaurine metabolism: 2, 0
- Synthesis and degradation of ketone bodies: 2, 0
- L-idonate degradation: 2, 0
- Tryptophan metabolism: 2, 0
- Steroid biosynthesis: 2, 0
- enterobacterial common antigen biosynthesis: 2, 0
- Phenylpropanoid biosynthesis: 2, 0
- Styrene degradation: 2, 0
- Butirosin and neomycin biosynthesis: 2, 0
- Polyketide sugar unit biosynthesis: 2, 0
- Biosynthesis of vancomycin group antibiotics: 2, 0
- Naphthalene degradation: 2, 0
- Arachidonic acid metabolism: 2, 0
- adenosylcobalamin biosynthesis II (aerobic): 2, 0
- tetrahydropteridine recycling: 2, 0
- Fatty Acid Degradation: 2, 0
- Ether lipid metabolism: 2, 0
- Retinol metabolism: 2, 0
- (aminomethyl)phosphonate degradation: 1, 0
- pyruvate fermentation to acetate and lactate I: 1, 0
- superoxide radicals degradation: 1, 0
- Carbon fixation pathways in prokaryotes: 1, 0
- superpathway of chorismate metabolism: 1, 0
- S-methyl-5-thio-alpha-D-ribose 1-phosphate degradation II: 1, 0
- guaiacol biosynthesis: 1, 0
- beta-alanine biosynthesis II: 1, 0
- choline-O-sulfate degradation: 1, 0
- succinoglycan biosynthesis: 1, 0
- sedoheptulose bisphosphate bypass: 1, 0
- L-lysine biosynthesis I: 1, 0
- glycocholate metabolism (bacteria): 1, 0
- methylglyoxal degradation VI: 1, 0
- superpathway of seleno-compound metabolism: 1, 0
- Caprolactam degradation: 1, 0
- lactose degradation II: 1, 0
- poly(ribitol phosphate) wall teichoic acid biosynthesis I (B. subtilis): 1, 0
- acetyl-CoA fermentation to butanoate II: 1, 0
- Biosynthesis of ansamycins: 1, 0
- Metabolism of xenobiotics by cytochrome P450: 1, 0
- colanic acid building blocks biosynthesis: 1, 0
- long-chain fatty acid activation: 1, 0
- S-adenosyl-L-methionine cycle I: 1, 0
- Glycosphingolipid biosynthesis - ganglio series: 1, 0
- Penicillin and cephalosporin biosynthesis: 1, 0
- UREA CYCLE: 1, 0
- Ascorbate and aldarate metabolism: 1, 0
- Biosynthesis of unsaturated fatty acids: 1, 0
- superpathway of fatty acid biosynthesis II (plant): 1, 0
- palmitate biosynthesis I (animals and fungi): 1, 0
- superpathway of branched chain amino acid biosynthesis: 1, 0
- spermine and spermidine degradation I: 1, 0
- superpathway of phospholipid biosynthesis I (bacteria): 1, 0
- Flavone and flavonol biosynthesis: 1, 0
- 1,5-anhydrofructose degradation: 1, 0
- sulfide oxidation III (persulfide dioxygenase): 1, 0
- ketogluconate metabolism: 1, 0
- Limonene and pinene degradation: 1, 0
- ATP biosynthesis: 1, 0
- L-leucine degradation I: 1, 0

Biomass reaction Biomass_Bacteria: 54.613 H2O + 59.98 ATP + 0.001787 NAD + 4.5e-05 NADH + 0.000335 NADPH + 0.000112 NADP + 0.000168 CoA + 0.01128 NH3 + 0.000223 FAD + 0.000223 Pyridoxal phosphate + 0.000223 S-Adenosyl-L-methionine + 0.000279 Acetyl-CoA + 0.2557 L-Glutamate + 0.000223 Heme + 0.003008 Mn2+ + 0.5953 Glycine + 0.003008 Zn2+ + 0.4991 L-Alanine + 0.2091 GTP + 0.3334 L-Lysine + 0.2342 L-Aspartate + 0.000223 GSH + 0.00376 Sulfate + 0.2874 L-Arginine + 0.1298 CTP + 0.2557 L-Glutamine + 0.2097 L-Serine + 0.000223 TPP + 0.003008 Cu2+ + 0.1493 L-Methionine + 0.1401 UTP + 0.004512 Ca2+ + 0.05523 L-Tryptophan + 0.18 L-Phenylalanine + 0.134 L-Tyrosine + 3.1e-05 Malonyl-CoA + 9.8e-05 Succinyl-CoA + 0.08899 L-Cysteine + 0.000223 Tetrahydrofolate + 0.004512 Cl- + 0.4378 L-Leucine + 0.02481 dATP + 0.03327 Putrescine + 0.0921 L-Histidine + 0.000223 5-10-Methylenetetrahydrofolate + 0.2148 L-Proline + 0.2342 L-Asparagine + 0.003008 Co2+ + 0.4119 L-Valine + 0.2465 L-Threonine + 0.000223 10-Formyltetrahydrofolate + 0.000223 Chorismate + 0.000223 Riboflavin + 0.02561 dGTP + 0.007519 Mg + 0.006744 Spermidine + 0.2823 L-Isoleucine + 0.000223 5-Methyltetrahydrofolate + 0.02561 dCTP + 0.02481 TTP + 0.000223 Siroheme + 5.5e-05 Bactoprenyl diphosphate + 0.006767 Fe2+ + 0.006767 fe3 + 0.001345 two linked disacharide tripeptide murein units (uncrosslinked, middle of chain) + 0.000605 two disacharide linked murein units, tripeptide crosslinked tetrapeptide (A2pm->D-ala) (middle of chain) + 0.005381 two linked disacharide tetrapeptide murein units (uncrosslinked, middle of chain) + 0.005448 two disacharide linked murein units, tetrapeptide corsslinked tetrapeptide (A2pm->D-ala) (middle of chain) + 0.000673 three disacharide linked murein units (tetrapeptide crosslinked tetrapeptide (A2pm->D-ala) & tetrapeptide corsslinked tetrapeptide (A2pm->D-ala)) (middle of chain) => 59.81 ADP + 58.8062 Phosphate + 0.7498 PPi + 59.81 H+ + Biomass